# Glutathione metabolism - Prochlorococcus marinus MIT 9211
KEGG pathway pmj00480
Organism: Prochlorococcus marinus MIT 9211 (Prokaryotes > Bacteria > Cyanobacteriota > Prochlorococcus)
The steps and any description are KEGG's general ones. This genome's genes are matched to them by orthology.
Class: Metabolism > Metabolism of other amino acids

## Reactions
  gamma-L-Glutamyl-L-cysteine => Glutathione. ATP + gamma-L-Glutamyl-L-cysteine + Glycine <=> ADP + Orthophosphate + Glutathione (R00497, EC 6.3.2.3). Catalysed by glutathione synthase: gshB (P9211_01961).
  NADPH + Glutathione disulfide => NADP+ + Glutathione. 2 Glutathione + NADP+ <=> Glutathione disulfide + NADPH + H+ (R00115, EC 1.8.1.7). Catalysed by glutathione reductase (NADPH): gor (P9211_05711).
  Glutathione => Glutathione disulfide. Hydrogen peroxide + 2 Glutathione <=> Glutathione disulfide + 2 H2O (R00274, EC 1.11.1.9). Catalysed by glutathione peroxidase: btuE (P9211_11881).
  Cys-Gly => Glycine + L-Cysteine. Cys-Gly + H2O <=> L-Cysteine + Glycine (R00899, EC 3.4.11.1). Catalysed by leucyl aminopeptidase: pepB (P9211_13861).
  RX + Glutathione => R-S-Glutathione. RX + Glutathione <=> Halide + R-S-Glutathione (R03522, EC 2.5.1.18). Catalysed by glutathione S-transferase: P9211_05701, P9211_01251, P9211_07381.
  R-S-Cysteinylglycine => S-Substituted L-cysteine + Glycine. R-S-Cysteinylglycine + H2O <=> S-Substituted L-cysteine + Glycine (R04951, EC 3.4.11.1). Catalysed by leucyl aminopeptidase: pepB.
  NADP+ => NADPH. Isocitrate + NADP+ <=> 2-Oxoglutarate + CO2 + NADPH + H+ (R00267, EC 1.1.1.42). Catalysed by isocitrate dehydrogenase: icd (P9211_17171).
  NADP+ => NADPH. 6-Phospho-D-gluconate + NADP+ <=> D-Ribulose 5-phosphate + CO2 + NADPH + H+ (R01528, EC 1.1.1.44). Catalysed by 6-phosphogluconate dehydrogenase: gnd (P9211_09921).
  NADP+ => NADPH. beta-D-Glucose 6-phosphate + NADP+ <=> D-Glucono-1,5-lactone 6-phosphate + NADPH + H+ (R02736, EC 1.1.1.363, 1.1.1.49). Catalysed by glucose-6-phosphate 1-dehydrogenase: zwf (P9211_11141).
  Putrescine => Spermidine. S-Adenosylmethioninamine + Putrescine <=> 5'-Methylthioadenosine + Spermidine (R01920, EC 2.5.1.16). Catalysed by spermidine synthase: speE (P9211_18161).
  Cadaverine => Aminopropylcadaverine. S-Adenosylmethioninamine + Cadaverine <=> 5'-Methylthioadenosine + Aminopropylcadaverine (R08359, EC 2.5.1.16). Catalysed by spermidine synthase: speE.
